Path2Models BMID000000140642: Phenylalanine metabolism
Organism: Rothia dentocariosa (strain ATCC 17931 / CDC X599 / XDIA)
12 reactions and 7 genes.
The model assigns no subsystems; reactions are grouped by the KEGG pathway of their KEGG reaction, so a group may be only a fragment of its pathway. Arrows are two-way because the pipeline did not curate directions.

- 2-oxoglutarate + L-phenylalanine <-> keto-phenylpyruvate + L-glutamate in the intracellular. L-Phenylalanine:2-oxoglutarate aminotransferase (EC 2.6.1.1, 2.6.1.24, 2.6.1.42, 2.6.1.5, 2.6.1.57, 2.6.1.58, 2.6.1.60, 2.6.1.7, 2.6.1.9), encoded by HMPREF0733_RS02960 or MetaCyc_GHPW_207_MONOMER or MetaCyc_GHPW_354_MONOMER.
- H2O + NAD(+) + L-phenylalanine <-> H(+) + NADH(2-) + NH4(+) + keto-phenylpyruvate in the intracellular. L-phenylalanine:NAD+ oxidoreductase (deaminating) (EC 1.4.1.20, 1.4.1.9), encoded by HMPREF0733_RS02960.
- H(+) + NADH(2-) + 3-oxoadipyl-CoA(5-) <-> 3-hydroxyadipyl-CoA + NAD(+) in the intracellular. (S)-3-hydroxyacyl-CoA:NAD+ oxidoreductase (EC 1.1.1.157, 1.1.1.35), no gene assigned.
- H(+) + NADH(2-) + acetyl-CoA(4-) <-> CoA + acetaldehyde + NAD(+) in the intracellular. acetaldehyde:NAD+ oxidoreductase (CoA-acetylating) (EC 1.2.1.10), no gene assigned.
- H(+) + NADH(2-) + phenylacetaldehyde <-> 2-phenylethanol + NAD(+) in the intracellular. Phenylethylalcohol:NAD+ oxidoreductase (EC 1.1.1.1, 1.1.1.90), encoded by MetaCyc_GHPW_536_MONOMER or MetaCyc_GHPW_1015_MONOMER or MetaCyc_GHPW_1052_MONOMER.
- H2O + dioxygen + L-phenylalanine <-> NH4(+) + keto-phenylpyruvate + hydrogen peroxide in the intracellular. L-Phenylalanine:oxygen oxidoreductase (deaminating) (EC 1.4.3.2), encoded by HMPREF0733_RS02960.
- pyruvate + L-phenylalanine <-> keto-phenylpyruvate + L-alanine zwitterion in the intracellular. L-phenylalanine:pyruvate aminotransferase (EC 2.6.1.58), encoded by HMPREF0733_RS02960.
- H2O + oxepin-CoA <-> 3-oxo-5,6-dehydrosuberyl-CoA semialdehyde in the intracellular. 2-oxepin-2(3H)-ylideneacetyl-CoA hydrolyase (EC 3.7.1.16), no gene assigned.
- H2O + 3-oxo-5,6-dehydrosuberyl-CoA semialdehyde + NADP(+) <-> 2 H(+) + 3-oxo-5,6-dehydrosuberyl-CoA + NADPH in the intracellular. 3-oxo-5,6-dehydrosuberyl-CoA semialdehyde:NADP+ oxidoreductase (EC 1.17.1.7), no gene assigned.
- oxepin-CoA <-> 2-(1,2-epoxy-1,2-dihydrophenyl)acetyl-CoA in the intracellular. 2-(1,2-epoxy-1,2-dihydrophenyl)acetyl-CoA isomerase (EC 5.3.3.18), encoded by MetaCyc_GHPW_611_MONOMER.
- H2O + 2-(1,2-epoxy-1,2-dihydrophenyl)acetyl-CoA + NADP(+) <-> H(+) + dioxygen + phenylacetyl-CoA(4-) + NADPH in the intracellular. phenylacetyl-CoA:oxygen oxidoreductase (1,2-epoxidizing) (EC 1.14.13.149), no gene assigned.
- diphosphate(3-) + AMP + phenylacetyl-CoA(4-) <-> CoA + ATP + phenylacetate in the intracellular. Phenylacetate:CoA ligase (EC 6.2.1.-, 6.2.1.30), no gene assigned.

Genes: HMPREF0733_RS02960, MetaCyc_GHPW_207_MONOMER, MetaCyc_GHPW_354_MONOMER, MetaCyc_GHPW_611_MONOMER, MetaCyc_GHPW_536_MONOMER, MetaCyc_GHPW_1015_MONOMER, MetaCyc_GHPW_1052_MONOMER